Carbon metabolism - Mycolicibacterium sp. HK-90
KEGG pathway myh01200
Organism: Mycolicibacterium sp. HK-90 (Prokaryotes > Bacteria > Actinomycetota > Mycolicibacterium)
Projected from a reference pathway through KEGG orthologs, so not all of it need apply to this organism.
Class: Pathway map

Carbon metabolism is the most basic aspect of life. This map presents an overall view of central carbon metabolism, where the number of carbons is shown for each compound denoted by a circle, excluding a cofactor (CoA, CoM, THF, or THMPT) that is replaced by an asterisk. The map contains carbon utilization pathways of glycolysis (map00010), pentose phosphate pathway (map00030), and citrate cycle (map00020), and six known carbon fixation pathways (map00710 and map00720) as well as some pathways of methane metabolism (map00680). The six carbon fixation pathways are: (1) reductive pentose phosphate cycle (Calvin cycle) in plants and cyanobacteria that perform oxygenic photosynthesis, (2) reductive citrate cycle in photosynthetic green sulfur bacteria and some chemolithoautotrophs, (3) 3-hydroxypropionate bi-cycle in photosynthetic green nonsulfur bacteria, two variants of 4-hydroxybutyrate pathways in Crenarchaeota called (4) hydroxypropionate-hydroxybutyrate cycle and (5) dicarboxylate-hydroxybutyrate cycle, and (6) reductive acetyl-CoA pathway in methanogenic bacteria.

[Pentose phosphate pathway (Pentose phosphate cycle) (module M00004, complete in this genome)]
1) beta-D-Glucose 6-phosphate => D-Glucono-1,5-lactone 6-phosphate. beta-D-Glucose 6-phosphate + NADP+ <=> D-Glucono-1,5-lactone 6-phosphate + NADPH + H+ (R02736, EC 1.1.1.363, 1.1.1.49). Catalysed by glucose-6-phosphate 1-dehydrogenase: zwf (QU592_14600). Alternatively: beta-D-Glucose 6-phosphate + NAD+ <=> D-Glucono-1,5-lactone 6-phosphate + NADH + H+ (R10907, EC 1.1.1.363). Catalysed by glucose-6-phosphate 1-dehydrogenase: zwf.
2) D-Glucono-1,5-lactone 6-phosphate => 6-Phospho-D-gluconate. D-Glucono-1,5-lactone 6-phosphate + H2O <=> 6-Phospho-D-gluconate (R02035, EC 3.1.1.31). Catalysed by 6-phosphogluconolactonase: pgl (QU592_14590).
3) 6-Phospho-D-gluconate => D-Ribulose 5-phosphate. 6-Phospho-D-gluconate + NADP+ <=> D-Ribulose 5-phosphate + CO2 + NADPH + H+ (R01528, EC 1.1.1.44). Catalysed by 6-phosphogluconate dehydrogenase: gnd (QU592_00015), gndA (QU592_17000). Alternatively: 6-Phospho-D-gluconate + NAD+ <=> D-Ribulose 5-phosphate + CO2 + NADH + H+ (R10221, EC 1.1.1.343). Catalysed by 6-phosphogluconate dehydrogenase: gnd, gndA.
4) D-Ribulose 5-phosphate <=> D-Xylulose 5-phosphate (R01529, EC 5.1.3.1). Catalysed by ribulose-phosphate 3-epimerase: rpe (QU592_14425).
5) From the product of step 3: D-Ribulose 5-phosphate <=> D-Ribose 5-phosphate. D-Ribose 5-phosphate <=> D-Ribulose 5-phosphate (R01056, EC 5.3.1.6). Catalysed by ribose 5-phosphate isomerase B: QU592_04235, QU592_20605.
6) D-Ribose 5-phosphate + D-Xylulose 5-phosphate <=> Sedoheptulose 7-phosphate + D-Glyceraldehyde 3-phosphate. Sedoheptulose 7-phosphate + D-Glyceraldehyde 3-phosphate <=> D-Ribose 5-phosphate + D-Xylulose 5-phosphate (R01641, EC 2.2.1.1). Catalysed by transketolase: QU592_04260, QU592_04265, tkt (QU592_14610).
7) Sedoheptulose 7-phosphate + D-Glyceraldehyde 3-phosphate <=> D-Erythrose 4-phosphate + D-Fructose 6-phosphate (R08575, EC 2.2.1.2). Catalysed by transaldolase: tal (QU592_14605).
8) D-Erythrose 4-phosphate + D-Xylulose 5-phosphate <=> D-Fructose 6-phosphate + D-Glyceraldehyde 3-phosphate. D-Fructose 6-phosphate + D-Glyceraldehyde 3-phosphate <=> D-Erythrose 4-phosphate + D-Xylulose 5-phosphate (R01067, EC 2.2.1.1). Catalysed by transketolase: QU592_04260, QU592_04265, tkt.
9) D-Fructose 6-phosphate <=> alpha-D-Glucose 6-phosphate. alpha-D-Glucose 6-phosphate <=> D-Fructose 6-phosphate (R13199, EC 5.3.1.9). Catalysed by glucose-6-phosphate isomerase: pgi (QU592_25085).
10) alpha-D-Glucose 6-phosphate <=> beta-D-Glucose 6-phosphate (R02739, EC 5.3.1.9). Catalysed by glucose-6-phosphate isomerase: pgi.

[Glycolysis (Embden-Meyerhof pathway), glucose => pyruvate (module M00001, complete in this genome)]
1) alpha-D-Glucose => alpha-D-Glucose 6-phosphate. ATP + alpha-D-Glucose <=> ADP + alpha-D-Glucose 6-phosphate (R01786, EC 2.7.1.2). Catalysed by glucokinase: QU592_06325. Alternatively: Polyphosphate + alpha-D-Glucose <=> Polyphosphate + alpha-D-Glucose 6-phosphate (R02189, EC 2.7.1.63). Catalysed by polyphosphate glucokinase: QU592_13200.
2) alpha-D-Glucose 6-phosphate <=> D-Fructose 6-phosphate. Reaction R13199 (pgi), as in step 9 of module M00004.
3) D-Fructose 6-phosphate => D-Fructose 1,6-bisphosphate. ATP + D-Fructose 6-phosphate <=> ADP + D-Fructose 1,6-bisphosphate (R00756, EC 2.7.1.11). Catalysed by ATP-dependent phosphofructokinase / diphosphate-dependent phosphofructokinase: QU592_11030.
4) D-Fructose 1,6-bisphosphate <=> Glycerone phosphate + D-Glyceraldehyde 3-phosphate (R01068, EC 4.1.2.13). Catalysed by fructose-bisphosphate aldolase, class I: QU592_16460; fructose-bisphosphate aldolase, class II: fbaA (QU592_03940).
5) Glycerone phosphate <=> D-Glyceraldehyde 3-phosphate. D-Glyceraldehyde 3-phosphate <=> Glycerone phosphate (R01015, EC 5.3.1.1). Catalysed by triosephosphate isomerase (TIM): tpiA (QU592_14540).
6) D-Glyceraldehyde 3-phosphate <=> 3-Phospho-D-glyceroyl phosphate. D-Glyceraldehyde 3-phosphate + Orthophosphate + NAD+ <=> 3-Phospho-D-glyceroyl phosphate + NADH + H+ (R01061, EC 1.2.1.12). Catalysed by glyceraldehyde 3-phosphate dehydrogenase (phosphorylating): QU592_02115, gap (QU592_14530).
7) 3-Phospho-D-glyceroyl phosphate <=> 3-Phospho-D-glycerate. ATP + 3-Phospho-D-glycerate <=> ADP + 3-Phospho-D-glyceroyl phosphate (R01512, EC 2.7.2.3). Catalysed by phosphoglycerate kinase: QU592_14535.
8) 3-Phospho-D-glycerate <=> 2-Phospho-D-glycerate. 2-Phospho-D-glycerate <=> 3-Phospho-D-glycerate (R01518, EC 5.4.2.11). Catalysed by 2,3-bisphosphoglycerate-dependent phosphoglycerate mutase: QU592_04895.
9) 2-Phospho-D-glycerate <=> Phosphoenolpyruvate. 2-Phospho-D-glycerate <=> Phosphoenolpyruvate + H2O (R00658, EC 4.2.1.11). Catalysed by enolase 1/2/3: eno (QU592_24345).
10) Phosphoenolpyruvate => Pyruvate. ATP + Pyruvate <=> ADP + Phosphoenolpyruvate (R00200, EC 2.7.1.40). Catalysed by pyruvate kinase: pyk (QU592_15285).

[Citrate cycle (TCA cycle, Krebs cycle) (module M00009, complete in this genome)]
1) Acetyl-CoA + Oxaloacetate <=> Citrate. Citrate + CoA <=> Acetyl-CoA + H2O + Oxaloacetate (R00351, EC 2.3.3.1, 2.3.3.5). Catalysed by citrate synthase: QU592_25770, QU592_25790; 2-methylcitrate synthase: QU592_20845.
2) Citrate => Isocitrate. Citrate <=> cis-Aconitate + H2O (R01325, EC 4.2.1.3). Catalysed by aconitate hydratase A / 2-methylisocitrate dehydratase: QU592_14735. Then: Isocitrate <=> cis-Aconitate + H2O (R01900, EC 4.2.1.3). Catalysed by aconitate hydratase A / 2-methylisocitrate dehydratase: QU592_14735. Alternatively: Citrate <=> Isocitrate (R01324, EC 4.2.1.3). Catalysed by aconitate hydratase A / 2-methylisocitrate dehydratase: QU592_14735.
3) Isocitrate => 2-Oxoglutarate. Isocitrate + NADP+ <=> Oxalosuccinate + NADPH + H+ (R01899, EC 1.1.1.42). Catalysed by isocitrate dehydrogenase: QU592_08185. Then: Oxalosuccinate <=> 2-Oxoglutarate + CO2 (R00268, EC 1.1.1.42). Catalysed by isocitrate dehydrogenase: QU592_08185. Alternatively: Isocitrate + NADP+ <=> 2-Oxoglutarate + CO2 + NADPH + H+ (R00267, EC 1.1.1.42). Catalysed by isocitrate dehydrogenase: QU592_08185.
4) 2-Oxoglutarate + Enzyme N6-(lipoyl)lysine => [Dihydrolipoyllysine-residue succinyltransferase] S-succinyldihydrolipoyllysine. 2-Oxoglutarate + Thiamin diphosphate <=> 3-Carboxy-1-hydroxypropyl-ThPP + CO2 (R00621, EC 1.2.4.2). Catalysed by multifunctional 2-oxoglutarate metabolism enzyme: QU592_22745. Then: 3-Carboxy-1-hydroxypropyl-ThPP + Enzyme N6-(lipoyl)lysine <=> [Dihydrolipoyllysine-residue succinyltransferase] S-succinyldihydrolipoyllysine + Thiamin diphosphate (R03316, EC 1.2.4.2). Catalysed by multifunctional 2-oxoglutarate metabolism enzyme: QU592_22745. Alternatively: 2-Oxoglutarate + Enzyme N6-(lipoyl)lysine <=> [Dihydrolipoyllysine-residue succinyltransferase] S-succinyldihydrolipoyllysine + CO2 (R01700, EC 1.2.4.2). Catalysed by multifunctional 2-oxoglutarate metabolism enzyme: QU592_22745.
5) [Dihydrolipoyllysine-residue succinyltransferase] S-succinyldihydrolipoyllysine => Succinyl-CoA + Enzyme N6-(dihydrolipoyl)lysine. Succinyl-CoA + Enzyme N6-(dihydrolipoyl)lysine <=> CoA + [Dihydrolipoyllysine-residue succinyltransferase] S-succinyldihydrolipoyllysine (R02570, EC 2.3.1.61). Catalysed by multifunctional 2-oxoglutarate metabolism enzyme: QU592_22745.
6) Enzyme N6-(dihydrolipoyl)lysine => Enzyme N6-(lipoyl)lysine. Enzyme N6-(dihydrolipoyl)lysine + NAD+ <=> Enzyme N6-(lipoyl)lysine + NADH + H+ (R07618, EC 1.8.1.4). Catalysed by dihydrolipoyl dehydrogenase: lpdA (QU592_04755), lpdA (QU592_16815).
- Alternative to steps 4-5: 2-Oxoglutarate <=> Succinyl-CoA. 2 Reduced ferredoxin + Succinyl-CoA + CO2 + 2 H+ <=> 2 Oxidized ferredoxin + 2-Oxoglutarate + CoA (R01197, EC 1.2.7.11, 1.2.7.3). Catalysed by 2-oxoglutarate/2-oxoacid ferredoxin oxidoreductase subunit alpha: QU592_20395; 2-oxoglutarate/2-oxoacid ferredoxin oxidoreductase subunit beta: QU592_20390.
7) Succinyl-CoA <=> Succinate. ATP + Succinate + CoA <=> ADP + Orthophosphate + Succinyl-CoA (R00405, EC 6.2.1.5). Catalysed by succinyl-CoA synthetase alpha subunit: sucD (QU592_24990); succinyl-CoA synthetase beta subunit: sucC (QU592_24995).
8) Succinate <=> Fumarate. Quinone + Succinate <=> Hydroquinone + Fumarate (R02164, EC 1.3.5.1). Catalysed by succinate dehydrogenase flavoprotein subunit: QU592_01725, sdhA (QU592_08375), QU592_23530; succinate dehydrogenase iron-sulfur subunit: QU592_01720, QU592_08370; succinate dehydrogenase cytochrome b subunit: sdhC (QU592_08385); succinate dehydrogenase membrane anchor subunit: QU592_08380; succinate dehydrogenase flavoprotein subunit: frdA (QU592_25505); succinate dehydrogenase iron-sulfur subunit: QU592_25510; succinate dehydrogenase subunit D: frdD (QU592_25520).
9) Fumarate <=> (S)-Malate. (S)-Malate <=> Fumarate + H2O (R01082, EC 4.2.1.2). Catalysed by fumarate hydratase, class II: QU592_23685.
10) (S)-Malate => Oxaloacetate. (S)-Malate + NAD+ <=> Oxaloacetate + NADH + H+ (R00342, EC 1.1.1.37). Catalysed by malate dehydrogenase: QU592_08835. Alternatively: (S)-Malate + Quinone <=> Oxaloacetate + Hydroquinone (R00361, EC 1.1.5.4). Catalysed by malate dehydrogenase (quinone): mqo (QU592_12195).

[Methylcitrate cycle (module M00982, complete in this genome)]
1) Oxaloacetate + Propanoyl-CoA <=> 2-Methylcitrate. 2-Methylcitrate + CoA <=> Propanoyl-CoA + Oxaloacetate + H2O (R00931, EC 2.3.3.5). Catalysed by 2-methylcitrate synthase: QU592_20845.
2) 2-Methylcitrate => 2-Methyl-trans-aconitate. Reaction R11263. No gene is listed for this step.
3) 2-Methyl-trans-aconitate => (Z)-But-2-ene-1,2,3-tricarboxylate. Reaction R11264. No gene is listed for this step.
- Alternative to steps 2-3: 2-Methylcitrate => (Z)-But-2-ene-1,2,3-tricarboxylate. 2-Methylcitrate <=> (Z)-But-2-ene-1,2,3-tricarboxylate + H2O (R04424, EC 4.2.1.79). Catalysed by 2-methylcitrate dehydratase: QU592_20855.
4) (Z)-But-2-ene-1,2,3-tricarboxylate <=> (2S,3R)-3-Hydroxybutane-1,2,3-tricarboxylate. (2S,3R)-3-Hydroxybutane-1,2,3-tricarboxylate <=> (Z)-But-2-ene-1,2,3-tricarboxylate + H2O (R04425, EC 4.2.1.99). Catalysed by aconitate hydratase A / 2-methylisocitrate dehydratase: QU592_14735.
5) (2S,3R)-3-Hydroxybutane-1,2,3-tricarboxylate <=> Succinate. (2S,3R)-3-Hydroxybutane-1,2,3-tricarboxylate <=> Pyruvate + Succinate (R00409, EC 4.1.3.30). Catalysed by isocitrate/methylisocitrate lyase: aceA (QU592_04780), aceA (QU592_17315); methylisocitrate lyase: prpB (QU592_20850).
6) Succinate <=> Fumarate. Reaction R02164 (QU592_01725, sdhA, QU592_23530, QU592_01720, QU592_08370, sdhC, QU592_08380, frdA, QU592_25510, frdD), as in step 8 of module M00009.
7) Fumarate <=> (S)-Malate. Reaction R01082 (QU592_23685), as in step 9 of module M00009.
8) (S)-Malate => Oxaloacetate. Reaction R00342 (QU592_08835), as in step 10 of module M00009. Alternatively: Reaction R00361 (mqo), as in step 10 of module M00009.

[Glyoxylate cycle (module M00012, complete in this genome)]
1) Acetyl-CoA + Oxaloacetate <=> Citrate. Reaction R00351 (QU592_25770, QU592_25790, QU592_20845), as in step 1 of module M00009.
2) Citrate => cis-Aconitate. Reaction R01325 (QU592_14735), as in step 2 of module M00009.
3) cis-Aconitate => Isocitrate. Reaction R01900 (QU592_14735), as in step 2 of module M00009.
4) Isocitrate => Glyoxylate. Isocitrate <=> Succinate + Glyoxylate (R00479, EC 4.1.3.1). Catalysed by isocitrate/methylisocitrate lyase: aceA.
5) Acetyl-CoA + Glyoxylate <=> (S)-Malate. (S)-Malate + CoA <=> Acetyl-CoA + H2O + Glyoxylate (R00472, EC 2.3.3.9). Catalysed by malate synthase: QU592_17040.
6) (S)-Malate <=> Oxaloacetate. Reaction R00342 (QU592_08835), as in step 10 of module M00009.

[Glycine cleavage system (module M00621, complete in this genome)]
1) Glycine + Lipoylprotein <=> [Protein]-S8-aminomethyldihydrolipoyllysine + CO2 (R03425, EC 1.4.4.2). Catalysed by glycine cleavage system P protein (glycine dehydrogenase): gcvP (QU592_16780), gcvP (QU592_17050).
2) [Protein]-S8-aminomethyldihydrolipoyllysine + Tetrahydrofolate <=> Dihydrolipoylprotein + 5,10-Methylenetetrahydrofolate + Ammonia (R04125, EC 2.1.2.10). Catalysed by glycine cleavage system T protein (aminomethyltransferase): gcvT (QU592_16785), gcvT (QU592_18810).
3) Dihydrolipoylprotein => Lipoylprotein. Dihydrolipoylprotein + NAD+ <=> Lipoylprotein + NADH + H+ (R03815, EC 1.8.1.4). Catalysed by dihydrolipoyl dehydrogenase: lpdA.
4) From the substrate of step 2: Glycine + Tetrahydrofolate => Ammonia + 5,10-Methylenetetrahydrofolate. Glycine + Tetrahydrofolate + NAD+ <=> 5,10-Methylenetetrahydrofolate + Ammonia + CO2 + NADH + H+ (R01221, EC 1.4.1.27). Catalysed by glycine cleavage system P protein (glycine dehydrogenase): gcvP; dihydrolipoyl dehydrogenase: lpdA; glycine cleavage system T protein (aminomethyltransferase): gcvT; glycine cleavage system H protein: gcvH (QU592_16790), gcvH (QU592_17075).

[Serine biosynthesis, glycerate-3P => serine (module M00020, complete in this genome)]
1) 3-Phospho-D-glycerate => 3-Phosphonooxypyruvate. 3-Phospho-D-glycerate + NAD+ <=> 3-Phosphonooxypyruvate + NADH + H+ (R01513, EC 1.1.1.95). Catalysed by D-3-phosphoglycerate dehydrogenase / 2-oxoglutarate reductase: serA (QU592_11110).
2) 3-Phosphonooxypyruvate => O-Phospho-L-serine. O-Phospho-L-serine + 2-Oxoglutarate <=> 3-Phosphonooxypyruvate + L-Glutamate (R04173, EC 2.6.1.52). Catalysed by phosphoserine aminotransferase: serC (QU592_25840).
3) O-Phospho-L-serine => L-Serine. O-Phospho-L-serine + H2O <=> L-Serine + Orthophosphate (R00582, EC 3.1.3.3). Catalysed by phosphoserine phosphatase: serB (QU592_10840).

[Propanoyl-CoA metabolism, propanoyl-CoA => succinyl-CoA (module M00741, complete in this genome)]
1) Propanoyl-CoA => (S)-Methylmalonyl-CoA. ATP + Propanoyl-CoA + HCO3- <=> ADP + Orthophosphate + (S)-Methylmalonyl-CoA (R01859, EC 6.4.1.3). Catalysed by acetyl-CoA/propionyl-CoA/long-chain acyl-CoA carboxylase, biotin carboxylase, biotin carboxyl carrier protein: QU592_08845; acetyl-CoA/propionyl-CoA carboxylase carboxyl transferase subunit: QU592_19280; propionyl-CoA/long-chain acyl-CoA carboxylase carboxyl transferase subunit: QU592_08880; acyl-CoA carboxylase epsilon subunit: QU592_08875.
2) (S)-Methylmalonyl-CoA => (R)-Methylmalonyl-CoA. (R)-Methylmalonyl-CoA <=> (S)-Methylmalonyl-CoA (R02765, EC 5.1.99.1). Catalysed by methylmalonyl-CoA/ethylmalonyl-CoA epimerase: mce (QU592_22015).
3) (R)-Methylmalonyl-CoA <=> Succinyl-CoA (R00833, EC 5.4.99.2). Catalysed by methylmalonyl-CoA mutase: mutA (QU592_14815), scpA (QU592_14820); methylmalonyl-CoA mutase, N-terminal domain: QU592_21765; methylmalonyl-CoA mutase, C-terminal domain: QU592_21760.

[Phosphate acetyltransferase-acetate kinase pathway, acetyl-CoA => acetate (module M00579, complete in this genome)]
1) Acetyl-CoA <=> Acetyl phosphate. Acetyl-CoA + Orthophosphate <=> CoA + Acetyl phosphate (R00230, EC 2.3.1.8). Catalysed by phosphate acetyltransferase: pta (QU592_04130).
2) Acetyl phosphate <=> Acetate. ATP + Acetate <=> ADP + Acetyl phosphate (R00315, EC 2.7.2.1). Catalysed by acetate kinase: QU592_04135.

[Reductive pentose phosphate cycle (Calvin cycle) (module M00165, partly present)]
1) CO2 + D-Ribulose 1,5-bisphosphate => 3-Phospho-D-glycerate. Reaction R00024. No gene is listed for this step.
2) 3-Phospho-D-glycerate <=> 3-Phospho-D-glyceroyl phosphate. Reaction R01512 (QU592_14535), as in step 7 of module M00001.
3) 3-Phospho-D-glyceroyl phosphate <=> D-Glyceraldehyde 3-phosphate. Reaction R01061 (QU592_02115, gap), as in step 6 of module M00001.
4) D-Glyceraldehyde 3-phosphate <=> Glycerone phosphate. Reaction R01015 (tpiA), as in step 5 of module M00001.
5) D-Glyceraldehyde 3-phosphate + Glycerone phosphate <=> D-Fructose 1,6-bisphosphate. Reaction R01068 (QU592_16460, fbaA), as in step 4 of module M00001.
6) D-Fructose 1,6-bisphosphate => D-Fructose 6-phosphate. D-Fructose 1,6-bisphosphate + H2O <=> D-Fructose 6-phosphate + Orthophosphate (R00762, EC 3.1.3.11). Catalysed by fructose-1,6-bisphosphatase II: glpX (QU592_23680).
7) D-Fructose 6-phosphate + D-Glyceraldehyde 3-phosphate <=> D-Erythrose 4-phosphate + D-Xylulose 5-phosphate. Reaction R01067 (QU592_04260, QU592_04265, tkt), as in step 8 of module M00004.
8) D-Erythrose 4-phosphate + Glycerone phosphate => Sedoheptulose 1,7-bisphosphate. Sedoheptulose 1,7-bisphosphate <=> Glycerone phosphate + D-Erythrose 4-phosphate (R01829, EC 4.1.2.13). Catalysed by fructose-bisphosphate aldolase, class I: QU592_16460; fructose-bisphosphate aldolase, class II: fbaA.
9) From the product of step 7: D-Erythrose 4-phosphate + D-Fructose 6-phosphate <=> Sedoheptulose 7-phosphate + D-Glyceraldehyde 3-phosphate. Reaction R08575 (tal), as in step 7 of module M00004.
10) From the product of step 8: Sedoheptulose 1,7-bisphosphate => Sedoheptulose 7-phosphate. Reaction R01845. No gene is listed for this step.
11) Sedoheptulose 7-phosphate + D-Glyceraldehyde 3-phosphate <=> D-Ribose 5-phosphate + D-Xylulose 5-phosphate. Reaction R01641 (QU592_04260, QU592_04265, tkt), as in step 6 of module M00004.
12) D-Ribose 5-phosphate <=> D-Ribulose 5-phosphate. Reaction R01056 (QU592_04235, QU592_20605), as in step 5 of module M00004.
13) From the product of step 11: D-Xylulose 5-phosphate <=> D-Ribulose 5-phosphate. Reaction R01529 (rpe), as in step 4 of module M00004.
14) D-Ribulose 5-phosphate => D-Ribulose 1,5-bisphosphate. Reaction R01523. No gene is listed for this step.

[Reductive citrate cycle (Arnon-Buchanan cycle) (module M00173, partly present)]
1) Acetyl-CoA <=> Pyruvate. 2 Reduced ferredoxin + Acetyl-CoA + CO2 + 2 H+ <=> 2 Oxidized ferredoxin + Pyruvate + CoA (R01196, EC 1.2.7.11). Catalysed by 2-oxoglutarate/2-oxoacid ferredoxin oxidoreductase subunit alpha: QU592_20395; 2-oxoglutarate/2-oxoacid ferredoxin oxidoreductase subunit beta: QU592_20390.
2) Pyruvate => Phosphoenolpyruvate. Reaction R00199 or R00206. No gene is listed for this step.
3) Phosphoenolpyruvate => Oxaloacetate. Orthophosphate + Oxaloacetate <=> H2O + Phosphoenolpyruvate + CO2 (R00345, EC 4.1.1.31). Catalysed by phosphoenolpyruvate carboxylase: ppc (QU592_14560).
- Alternative to steps 2-3: Pyruvate => Oxaloacetate. ATP + Pyruvate + HCO3- <=> ADP + Orthophosphate + Oxaloacetate (R00344, EC 6.4.1.1). Catalysed by pyruvate carboxylase: QU592_11340, QU592_20840.
4) Oxaloacetate <=> (S)-Malate. Reaction R00342 (QU592_08835), as in step 10 of module M00009.
5) (S)-Malate <=> Fumarate. Reaction R01082 (QU592_23685), as in step 9 of module M00009.
6) Fumarate <=> Succinate. Reaction R02164 (QU592_01725, sdhA, QU592_23530, QU592_01720, QU592_08370, sdhC, QU592_08380, frdA, QU592_25510, frdD), as in step 8 of module M00009.
7) Succinate <=> Succinyl-CoA. Reaction R00405 (sucD, sucC), as in step 7 of module M00009.
8) Succinyl-CoA <=> 2-Oxoglutarate. Reaction R01197 (QU592_20395, QU592_20390), as in the alternative to steps 4-5 of module M00009.
9) 2-Oxoglutarate <=> Isocitrate. Reaction R00267 (QU592_08185), as in step 3 of module M00009.
10) Isocitrate => cis-Aconitate. Reaction R01900 (QU592_14735), as in step 2 of module M00009.
11) cis-Aconitate => Citrate. Reaction R01325 (QU592_14735), as in step 2 of module M00009.
12) Citrate => (3S)-Citryl-CoA. Reaction R01322. No gene is listed for this step.
13) (3S)-Citryl-CoA => Oxaloacetate + Acetyl-CoA. Reaction R00354. No gene is listed for this step.

[Semi-phosphorylative Entner-Doudoroff pathway, gluconate => glycerate-3P (module M00308, partly present)]
1) D-Gluconic acid => 2-Dehydro-3-deoxy-D-gluconate. Reaction R01538. No gene is listed for this step.
2) 2-Dehydro-3-deoxy-D-gluconate => 2-Dehydro-3-deoxy-6-phospho-D-gluconate. ATP + 2-Dehydro-3-deoxy-D-gluconate <=> ADP + 2-Dehydro-3-deoxy-6-phospho-D-gluconate (R01541, EC 2.7.1.45). Catalysed by 2-dehydro-3-deoxygluconokinase: QU592_17695.
3) 2-Dehydro-3-deoxy-6-phospho-D-gluconate <=> D-Glyceraldehyde 3-phosphate + Pyruvate (R05605, EC 4.1.2.14). Catalysed by 2-dehydro-3-deoxyphosphogluconate aldolase / (4S)-4-hydroxy-2-oxoglutarate aldolase: QU592_17710.
4) D-Glyceraldehyde 3-phosphate <=> 3-Phospho-D-glyceroyl phosphate. Reaction R01061 (QU592_02115, gap), as in step 6 of module M00001.
5) 3-Phospho-D-glyceroyl phosphate <=> 3-Phospho-D-glycerate. Reaction R01512 (QU592_14535), as in step 7 of module M00001.

[Further reactions]
- Acetyl-CoA => Malonyl-CoA. ATP + Acetyl-CoA + HCO3- <=> ADP + Orthophosphate + Malonyl-CoA (R00742, EC 6.4.1.2). Catalysed by acetyl-CoA carboxylase biotin carboxyl carrier protein: QU592_09270; acetyl-CoA/propionyl-CoA/long-chain acyl-CoA carboxylase, biotin carboxylase, biotin carboxyl carrier protein: QU592_08845; acetyl-CoA/propionyl-CoA carboxylase carboxyl transferase subunit: QU592_19280.
- 3-Hydroxypropionyl-CoA => Propenoyl-CoA. 3-Hydroxypropionyl-CoA <=> Propenoyl-CoA + H2O (R03045, EC 4.2.1.17). Catalysed by 3-hydroxyacyl-CoA dehydrogenase / enoyl-CoA hydratase / 3-hydroxybutyryl-CoA epimerase: QU592_26075.
- 2-Methylfumaryl-CoA <=> 3-Methylfumaryl-CoA (R09283, EC 5.4.1.3). Catalysed by 2-methylfumaryl-CoA isomerase: QU592_11650.
- Crotonoyl-CoA <=> (S)-3-Hydroxybutanoyl-CoA. (S)-3-Hydroxybutanoyl-CoA <=> Crotonoyl-CoA + H2O (R03026, EC 4.2.1.17). Catalysed by 3-hydroxyacyl-CoA dehydrogenase / enoyl-CoA hydratase / 3-hydroxybutyryl-CoA epimerase: QU592_26075.
- (S)-3-Hydroxybutanoyl-CoA <=> Acetoacetyl-CoA. (S)-3-Hydroxybutanoyl-CoA + NAD+ <=> Acetoacetyl-CoA + NADH + H+ (R01975, EC 1.1.1.35). Catalysed by 3-hydroxyacyl-CoA dehydrogenase / enoyl-CoA hydratase / 3-hydroxybutyryl-CoA epimerase: QU592_26075.
- Acetoacetyl-CoA <=> Acetyl-CoA. 2 Acetyl-CoA <=> CoA + Acetoacetyl-CoA (R00238, EC 2.3.1.9). Catalysed by acetyl-CoA C-acetyltransferase: QU592_01600, QU592_02285, QU592_10250, QU592_10320, QU592_16880, QU592_21710, QU592_22010, QU592_23850, QU592_24960, QU592_25375, QU592_26080, QU592_26910.
- (2S)-Ethylmalonyl-CoA <=> (2R)-Ethylmalonyl-CoA (R09979, EC 5.1.99.1). Catalysed by methylmalonyl-CoA/ethylmalonyl-CoA epimerase: mce.
- Hydrogen peroxide => Oxygen. 2 Hydrogen peroxide <=> Oxygen + 2 H2O (R00009, EC 1.11.1.6). Catalysed by catalase: QU592_01200, QU592_14365.
- Glycine => L-Serine. 5,10-Methylenetetrahydrofolate + Glycine + H2O <=> Tetrahydrofolate + L-Serine (R00945, EC 2.1.2.1). Catalysed by glycine hydroxymethyltransferase: glyA (QU592_16795), QU592_23730.
- (S)-Malate <=> Pyruvate. (S)-Malate + NAD+ <=> Pyruvate + CO2 + NADH + H+ (R00214, EC 1.1.1.38). Catalysed by malate dehydrogenase (oxaloacetate-decarboxylating): QU592_22790.
- 5,10-Methylenetetrahydromethanopterin => 5-Methyl-5,6,7,8-tetrahydromethanopterin. 5,10-Methylenetetrahydromethanopterin + Reduced coenzyme F420 <=> 5-Methyl-5,6,7,8-tetrahydromethanopterin + Coenzyme F420 (R04464, EC 1.5.98.2). Catalysed by 5,10-methylenetetrahydromethanopterin reductase: QU592_03520, QU592_11590.
- Acetate => Acetyl-CoA. ATP + Acetate + CoA <=> AMP + Diphosphate + Acetyl-CoA (R00235, EC 6.2.1.1). Catalysed by acetyl-CoA synthetase: QU592_02255, QU592_25670, acs (QU592_28250).
- 10-Formyltetrahydrofolate => 5,10-Methenyltetrahydrofolate. 5,10-Methenyltetrahydrofolate + H2O <=> 10-Formyltetrahydrofolate + H+ (R01655, EC 3.5.4.9). Catalysed by methylenetetrahydrofolate dehydrogenase (NADP+) / methenyltetrahydrofolate cyclohydrolase: QU592_08135.
- 5,10-Methenyltetrahydrofolate => 5,10-Methylenetetrahydrofolate. 5,10-Methylenetetrahydrofolate + NADP+ <=> 5,10-Methenyltetrahydrofolate + NADPH (R01220, EC 1.5.1.5). Catalysed by methylenetetrahydrofolate dehydrogenase (NADP+) / methenyltetrahydrofolate cyclohydrolase: QU592_08135.
- Propanoyl-CoA => Propenoyl-CoA. Propanoyl-CoA + Oxygen <=> Propenoyl-CoA + Hydrogen peroxide (R12356, EC 1.3.3.6). Catalysed by acyl-CoA oxidase: QU592_19790.
- 3-Oxopropanoate => Acetyl-CoA. 3-Oxopropanoate + CoA + NAD+ <=> Acetyl-CoA + CO2 + NADH + H+ (R00705, EC 1.2.1.18, 1.2.1.27). Catalysed by malonate-semialdehyde dehydrogenase (acetylating) / methylmalonate-semialdehyde dehydrogenase: QU592_06940, QU592_11555, QU592_19080.
- 3-Oxopropanoate => Acetyl-CoA. 3-Oxopropanoate + CoA + NADP+ <=> Acetyl-CoA + CO2 + NADPH + H+ (R00706, EC 1.2.1.18). Catalysed by malonate-semialdehyde dehydrogenase (acetylating) / methylmalonate-semialdehyde dehydrogenase: QU592_06940, QU592_11555, QU592_19080.
- O-Acetyl-L-serine + Hydrogen sulfide => L-Cysteine. O-Acetyl-L-serine + Hydrogen sulfide <=> L-Cysteine + Acetate (R00897, EC 2.5.1.47). Catalysed by cysteine synthase: QU592_28340.
- D-Ribose 5-phosphate <=> 5-Phospho-alpha-D-ribose 1-diphosphate. ATP + D-Ribose 5-phosphate <=> AMP + 5-Phospho-alpha-D-ribose 1-diphosphate (R01049, EC 2.7.6.1). Catalysed by ribose-phosphate pyrophosphokinase: QU592_24455.
- Pyruvate => Acetyl-CoA. Pyruvate + CoA + NAD+ <=> Acetyl-CoA + CO2 + NADH + H+ (R00209, EC 1.2.1.104). Catalysed by pyruvate dehydrogenase E1 component: aceE (QU592_19250); dihydrolipoyl dehydrogenase: lpdA; pyruvate dehydrogenase E2 component (dihydrolipoyllysine-residue acetyltransferase): sucB (QU592_18840).
- Butanoyl-CoA => Crotonoyl-CoA. Butanoyl-CoA + FAD <=> FADH2 + Crotonoyl-CoA (R01175, EC 1.3.3.6). Catalysed by acyl-CoA oxidase: QU592_19790.
- (S)-3-Hydroxybutanoyl-CoA <=> Acetoacetyl-CoA. (S)-3-Hydroxybutanoyl-CoA + NADP+ <=> Acetoacetyl-CoA + NADPH + H+ (R01976, EC 1.1.1.157). Catalysed by 3-hydroxybutyryl-CoA dehydrogenase: QU592_04785.
- 2-Oxoglutarate => Succinyl-CoA. 2-Oxoglutarate + CoA + NAD+ <=> Succinyl-CoA + CO2 + NADH + H+ (R08549, EC 1.2.1.105). Catalysed by dihydrolipoyl dehydrogenase: lpdA; multifunctional 2-oxoglutarate metabolism enzyme: QU592_22745.
- alpha-D-Glucose 6-phosphate <=> beta-D-Fructose 6-phosphate (R02740, EC 5.3.1.9). Catalysed by glucose-6-phosphate isomerase: pgi.
- L-Serine => Ammonia + Pyruvate. L-Serine <=> Pyruvate + Ammonia (R00220, EC 4.3.1.17, 4.3.1.19). Catalysed by L-serine dehydratase: QU592_16800; threonine dehydratase: ilvA (QU592_15000), QU592_16575.
- D-Gluconic acid => 6-Phospho-D-gluconate. ATP + D-Gluconic acid <=> ADP + 6-Phospho-D-gluconate (R01737, EC 2.7.1.12). Catalysed by gluconokinase: QU592_15540.
- Formaldehyde => Formate. S-(Hydroxymethyl)glutathione + NAD+ <=> S-Formylglutathione + NADH + H+ (R06983, EC 1.1.1.284). Catalysed by S-(hydroxymethyl)glutathione dehydrogenase / alcohol dehydrogenase: QU592_00895, QU592_26625.
- Formamide => Formate + Ammonia. Formamide + H2O <=> Formate + Ammonia (R00524, EC 3.5.1.49). Catalysed by formamidase: QU592_19550.

[Modules complete in this genome]
- Serine biosynthesis, glycerate-3P => serine (M00020)
- Citrate cycle, first carbon oxidation, oxaloacetate => 2-oxoglutarate (M00010)
- Citrate cycle, second carbon oxidation, 2-oxoglutarate => oxaloacetate (M00011)
- Glyoxylate cycle (M00012)
- Glycolysis, core module involving three-carbon compounds (M00002)
- Pentose phosphate pathway (Pentose phosphate cycle) (M00004)
- PRPP biosynthesis, ribose-5P => PRPP (M00005)
- Pentose phosphate pathway, oxidative phase, glucose-6P => ribulose-5P (M00006)
- Glycolysis (Embden-Meyerhof pathway), glucose => pyruvate (M00001)
- Pentose phosphate pathway, non-oxidative phase, fructose-6P => ribose-5P (M00007)
- Citrate cycle (TCA cycle, Krebs cycle) (M00009)
- Propanoyl-CoA metabolism, propanoyl-CoA => succinyl-CoA (M00741)
- Glycine cleavage system (M00621)
- Phosphate acetyltransferase-acetate kinase pathway, acetyl-CoA => acetate (M00579)
- CAM (Crassulacean acid metabolism), dark (M00168)
- Pyruvate oxidation, pyruvate => acetyl-CoA (M00307)
- Methylcitrate cycle (M00982)
